A KEGG organism pathway
Organism: Dactylosporangium vinaceum NRRL B-16293 (Prokaryotes > Bacteria > Actinomycetota > Dactylosporangium)
Projected from a reference pathway through KEGG orthologs, so not all of it need apply to this organism.

## Reaction sequence 1
1. Pyruvate + Thiamin diphosphate => 2-(alpha-Hydroxyethyl)thiamine diphosphate. Pyruvate + Thiamin diphosphate <=> 2-(alpha-Hydroxyethyl)thiamine diphosphate + CO2 (R00014, EC 1.2.4.1). Catalysed by pyruvate dehydrogenase E1 component: aceE (Dmats_39655).
2. 2-(alpha-Hydroxyethyl)thiamine diphosphate + Enzyme N6-(lipoyl)lysine <=> [Dihydrolipoyllysine-residue acetyltransferase] S-acetyldihydrolipoyllysine + Thiamin diphosphate (R03270, EC 1.2.4.1). Catalysed by pyruvate dehydrogenase E1 component: aceE.
3. [Dihydrolipoyllysine-residue acetyltransferase] S-acetyldihydrolipoyllysine => Acetyl-CoA + Enzyme N6-(dihydrolipoyl)lysine. Acetyl-CoA + Enzyme N6-(dihydrolipoyl)lysine <=> CoA + [Dihydrolipoyllysine-residue acetyltransferase] S-acetyldihydrolipoyllysine (R02569, EC 2.3.1.12). Catalysed by pyruvate dehydrogenase E2 component (dihydrolipoyllysine-residue acetyltransferase): sucB (Dmats_39485).
* Alternative to steps 1-3: Pyruvate => Acetyl-CoA. Pyruvate + CoA + NAD+ <=> Acetyl-CoA + CO2 + NADH + H+ (R00209, EC 1.2.1.104). Catalysed by pyruvate dehydrogenase E1 component: aceE; dihydrolipoyl dehydrogenase: lpdA (Dmats_39055), lpdA (Dmats_39480); pyruvate dehydrogenase E2 component (dihydrolipoyllysine-residue acetyltransferase): sucB.
4. Enzyme N6-(dihydrolipoyl)lysine <=> Enzyme N6-(lipoyl)lysine. Enzyme N6-(dihydrolipoyl)lysine + NAD+ <=> Enzyme N6-(lipoyl)lysine + NADH + H+ (R07618, EC 1.8.1.4). Catalysed by dihydrolipoyl dehydrogenase: lpdA.

## Reaction sequence 2
1. Octanoyl-[acp] => [Lipoyl-carrier protein E2]-N6-octanoyl-L-lysine. Octanoyl-[acp] + Lipoyl-carrier protein E2 <=> [Lipoyl-carrier protein E2]-N6-octanoyl-L-lysine + Acyl-carrier protein (R12427, EC 2.3.1.181). Catalysed by lipoyl(octanoyl) transferase: lipB (Dmats_27885), lipB (Dmats_39500).
2. [Lipoyl-carrier protein E2]-N6-octanoyl-L-lysine => Enzyme N6-(dihydrolipoyl)lysine. [Lipoyl-carrier protein E2]-N6-octanoyl-L-lysine + [Fe-S] cluster scaffold protein carrying a [4Fe-4S]2+ cluster + 2 S-Adenosyl-L-methionine + 2 Reduced [2Fe-2S] ferredoxin + 8 H+ <=> Enzyme N6-(dihydrolipoyl)lysine + [Fe-S] cluster scaffold protein + 2 Hydrogen sulfide + 4 Fe2+ + 2 L-Methionine + 2 5'-Deoxyadenosine + 2 Oxidized [2Fe-2S] ferredoxin (R12423, EC 2.8.1.8). Catalysed by lipoyl synthase: lipA (Dmats_39515).
3. From the substrate of step 1: Octanoyl-[acp] => [Glycine cleavage system H]-N6-octanoyl-L-lysine. Octanoyl-[acp] + Glycine cleavage system H <=> [Glycine cleavage system H]-N6-octanoyl-L-lysine + Acyl-carrier protein (R12428, EC 2.3.1.181). Catalysed by lipoyl(octanoyl) transferase: lipB.
4. [Glycine cleavage system H]-N6-octanoyl-L-lysine => Dihydrolipoylprotein. [Glycine cleavage system H]-N6-octanoyl-L-lysine + [Fe-S] cluster scaffold protein carrying a [4Fe-4S]2+ cluster + 2 S-Adenosyl-L-methionine + 2 Reduced [2Fe-2S] ferredoxin + 8 H+ <=> Dihydrolipoylprotein + [Fe-S] cluster scaffold protein + 2 Hydrogen sulfide + 4 Fe2+ + 2 L-Methionine + 2 5'-Deoxyadenosine + 2 Oxidized [2Fe-2S] ferredoxin (R12424, EC 2.8.1.8). Catalysed by lipoyl synthase: lipA.

## Reaction sequence 3
1. Glycine + Lipoylprotein <=> [Protein]-S8-aminomethyldihydrolipoyllysine + CO2 (R03425, EC 1.4.4.2). Catalysed by glycine cleavage system P protein (glycine dehydrogenase): gcvP (Dmats_30935).
2. [Protein]-S8-aminomethyldihydrolipoyllysine + Tetrahydrofolate <=> Dihydrolipoylprotein + 5,10-Methylenetetrahydrofolate + Ammonia (R04125, EC 2.1.2.10). Catalysed by glycine cleavage system T protein (aminomethyltransferase): gcvT (Dmats_39465).
3. Dihydrolipoylprotein <=> Lipoylprotein. Dihydrolipoylprotein + NAD+ <=> Lipoylprotein + NADH + H+ (R03815, EC 1.8.1.4). Catalysed by dihydrolipoyl dehydrogenase: lpdA.
4. From the substrate of step 2: Glycine + Tetrahydrofolate => Ammonia + 5,10-Methylenetetrahydrofolate. Glycine + Tetrahydrofolate + NAD+ <=> 5,10-Methylenetetrahydrofolate + Ammonia + CO2 + NADH + H+ (R01221, EC 1.4.1.27). Catalysed by glycine cleavage system P protein (glycine dehydrogenase): gcvP; dihydrolipoyl dehydrogenase: lpdA; glycine cleavage system T protein (aminomethyltransferase): gcvT; glycine cleavage system H protein: gcvH (Dmats_30980).

## Further reactions
* Links Enzyme N6-(dihydrolipoyl)lysine + 2-Methylpropanoyl-CoA and [Dihydrolipoyllysine-residue (2-methylpropanoyl)transferase] S-(2-methylpropanoyl)dihydrolipoyllysine. 2-Methylpropanoyl-CoA + Enzyme N6-(dihydrolipoyl)lysine <=> CoA + [Dihydrolipoyllysine-residue (2-methylpropanoyl)transferase] S-(2-methylpropanoyl)dihydrolipoyllysine (R02662, EC 2.3.1.168). Catalysed by 2-oxoisovalerate dehydrogenase E2 component (dihydrolipoyl transacylase): Dmats_00535, Dmats_21805.
* Links Enzyme N6-(dihydrolipoyl)lysine + (S)-2-Methylbutanoyl-CoA and [Dihydrolipoyllysine-residue (2-methylpropanoyl)transferase] S-(2-methylbutanoyl)dihydrolipoyllysine. (S)-2-Methylbutanoyl-CoA + Enzyme N6-(dihydrolipoyl)lysine <=> CoA + [Dihydrolipoyllysine-residue (2-methylpropanoyl)transferase] S-(2-methylbutanoyl)dihydrolipoyllysine (R03174, EC 2.3.1.168). Catalysed by 2-oxoisovalerate dehydrogenase E2 component (dihydrolipoyl transacylase): Dmats_00535, Dmats_21805.
* Links Enzyme N6-(dihydrolipoyl)lysine + 3-Methylbutanoyl-CoA and [Dihydrolipoyllysine-residue (2-methylpropanoyl)transferase] S-(3-methylbutanoyl)dihydrolipoyllysine. 3-Methylbutanoyl-CoA + Enzyme N6-(dihydrolipoyl)lysine <=> CoA + [Dihydrolipoyllysine-residue (2-methylpropanoyl)transferase] S-(3-methylbutanoyl)dihydrolipoyllysine (R04097, EC 2.3.1.168). Catalysed by 2-oxoisovalerate dehydrogenase E2 component (dihydrolipoyl transacylase): Dmats_00535, Dmats_21805.
* 2-Oxoglutarate + Thiamin diphosphate => 3-Carboxy-1-hydroxypropyl-ThPP. 2-Oxoglutarate + Thiamin diphosphate <=> 3-Carboxy-1-hydroxypropyl-ThPP + CO2 (R00621, EC 1.2.4.2). Catalysed by multifunctional 2-oxoglutarate metabolism enzyme: Dmats_06100.
* 3-Carboxy-1-hydroxypropyl-ThPP + Enzyme N6-(lipoyl)lysine <=> [Dihydrolipoyllysine-residue succinyltransferase] S-succinyldihydrolipoyllysine + Thiamin diphosphate (R03316, EC 1.2.4.2). Catalysed by multifunctional 2-oxoglutarate metabolism enzyme: Dmats_06100.
* Links Thiamin diphosphate + 3-Methyl-2-oxobutanoic acid and 2-Methyl-1-hydroxypropyl-ThPP. 3-Methyl-2-oxobutanoic acid + Thiamin diphosphate <=> 2-Methyl-1-hydroxypropyl-ThPP + CO2 (R07599, EC 1.2.4.4). Catalysed by 2-oxoisovalerate dehydrogenase E1 component subunit alpha: pdhA (Dmats_00545), Dmats_08640, pdhA (Dmats_21815); 2-oxoisovalerate dehydrogenase E1 component subunit beta: Dmats_00540, Dmats_21810; 2-oxoisovalerate dehydrogenase E1 component: Dmats_39675.
* Links 2-Methyl-1-hydroxypropyl-ThPP + Enzyme N6-(lipoyl)lysine and Thiamin diphosphate + [Dihydrolipoyllysine-residue (2-methylpropanoyl)transferase] S-(2-methylpropanoyl)dihydrolipoyllysine. 2-Methyl-1-hydroxypropyl-ThPP + Enzyme N6-(lipoyl)lysine <=> [Dihydrolipoyllysine-residue (2-methylpropanoyl)transferase] S-(2-methylpropanoyl)dihydrolipoyllysine + Thiamin diphosphate (R07600, EC 1.2.4.4). Catalysed by 2-oxoisovalerate dehydrogenase E1 component subunit alpha: pdhA, Dmats_08640; 2-oxoisovalerate dehydrogenase E1 component subunit beta: Dmats_00540, Dmats_21810; 2-oxoisovalerate dehydrogenase E1 component: Dmats_39675.
* Links Thiamin diphosphate + 4-Methyl-2-oxopentanoate and 3-Methyl-1-hydroxybutyl-ThPP. 4-Methyl-2-oxopentanoate + Thiamin diphosphate <=> 3-Methyl-1-hydroxybutyl-ThPP + CO2 (R07601, EC 1.2.4.4). Catalysed by 2-oxoisovalerate dehydrogenase E1 component subunit alpha: pdhA, Dmats_08640; 2-oxoisovalerate dehydrogenase E1 component subunit beta: Dmats_00540, Dmats_21810; 2-oxoisovalerate dehydrogenase E1 component: Dmats_39675.
* Links 3-Methyl-1-hydroxybutyl-ThPP + Enzyme N6-(lipoyl)lysine and Thiamin diphosphate + [Dihydrolipoyllysine-residue (2-methylpropanoyl)transferase] S-(3-methylbutanoyl)dihydrolipoyllysine. 3-Methyl-1-hydroxybutyl-ThPP + Enzyme N6-(lipoyl)lysine <=> [Dihydrolipoyllysine-residue (2-methylpropanoyl)transferase] S-(3-methylbutanoyl)dihydrolipoyllysine + Thiamin diphosphate (R07602, EC 1.2.4.4). Catalysed by 2-oxoisovalerate dehydrogenase E1 component subunit alpha: pdhA, Dmats_08640; 2-oxoisovalerate dehydrogenase E1 component subunit beta: Dmats_00540, Dmats_21810; 2-oxoisovalerate dehydrogenase E1 component: Dmats_39675.
* Links Thiamin diphosphate + (S)-3-Methyl-2-oxopentanoic acid and 2-Methyl-1-hydroxybutyl-ThPP. (S)-3-Methyl-2-oxopentanoic acid + Thiamin diphosphate <=> 2-Methyl-1-hydroxybutyl-ThPP + CO2 (R07603, EC 1.2.4.4). Catalysed by 2-oxoisovalerate dehydrogenase E1 component subunit alpha: pdhA, Dmats_08640; 2-oxoisovalerate dehydrogenase E1 component subunit beta: Dmats_00540, Dmats_21810; 2-oxoisovalerate dehydrogenase E1 component: Dmats_39675.
* Links 2-Methyl-1-hydroxybutyl-ThPP + Enzyme N6-(lipoyl)lysine and Thiamin diphosphate + [Dihydrolipoyllysine-residue (2-methylpropanoyl)transferase] S-(2-methylbutanoyl)dihydrolipoyllysine. 2-Methyl-1-hydroxybutyl-ThPP + Enzyme N6-(lipoyl)lysine <=> [Dihydrolipoyllysine-residue (2-methylpropanoyl)transferase] S-(2-methylbutanoyl)dihydrolipoyllysine + Thiamin diphosphate (R07604, EC 1.2.4.4). Catalysed by 2-oxoisovalerate dehydrogenase E1 component subunit alpha: pdhA, Dmats_08640; 2-oxoisovalerate dehydrogenase E1 component subunit beta: Dmats_00540, Dmats_21810; 2-oxoisovalerate dehydrogenase E1 component: Dmats_39675.
* [Dihydrolipoyllysine-residue succinyltransferase] S-glutaryldihydrolipoyllysine => Enzyme N6-(dihydrolipoyl)lysine + Glutaryl-CoA. Glutaryl-CoA + Enzyme N6-(dihydrolipoyl)lysine <=> CoA + [Dihydrolipoyllysine-residue succinyltransferase] S-glutaryldihydrolipoyllysine (R02571, EC 2.3.1.61). Catalysed by 2-oxoglutarate dehydrogenase E2 component (dihydrolipoamide succinyltransferase): Dmats_05525.
* [Dihydrolipoyllysine-residue succinyltransferase] S-succinyldihydrolipoyllysine => Succinyl-CoA + Enzyme N6-(dihydrolipoyl)lysine. Succinyl-CoA + Enzyme N6-(dihydrolipoyl)lysine <=> CoA + [Dihydrolipoyllysine-residue succinyltransferase] S-succinyldihydrolipoyllysine (R02570, EC 2.3.1.61). Catalysed by 2-oxoglutarate dehydrogenase E2 component (dihydrolipoamide succinyltransferase): Dmats_05525; multifunctional 2-oxoglutarate metabolism enzyme: Dmats_06100.

This pathway is Lipoic acid metabolism - Dactylosporangium vinaceum NRRL B-16293.
KEGG pathway dmat00785
Class: Metabolism > Metabolism of cofactors and vitamins

## Modules complete in this genome
* Glycine cleavage system (M00621)
* Pyruvate oxidation, pyruvate => acetyl-CoA (M00307)
* Lipoic acid biosynthesis, plants and bacteria, octanoyl-ACP => dihydrolipoyl-E2/H (M00881)
